One subsystem of Recon3D_copy (cdanielmachado/fluxbound), a genome-scale metabolic model of Homo sapiens: 9 reactions and 100 genes (part 26 of 92).
The model file names no subsystems; reactions are grouped by the subsystem or pathway that their identifiers have in BiGG, VMH, KEGG or MetaCyc, so a group may be only a fragment of its pathway.

(continued) ATP5F1D and ATP5F1E and ATP5PB and ATP5MC2 and ATP5ME and ATP5PF and ATP5PO and ATP5MF) or (ATP5PD and ATP5MG and ATP5MGL and DMAC2L and NSF and ATP5F1A and ATP5F1B and ATP5F1C and ATP5F1D and ATP5F1E and ATP5PB and ATP5MC2 and ATP5ME and ATP5PF and ATP5PO and ATP5MF) or (ATP5PD and ATP5MG and ATP5MGL and DMAC2L and NSF and ATP5F1A and ATP5F1B and ATP5F1C and ATP5F1D and ATP5F1E and ATP5PB and ATP5MC2 and ATP5ME and ATP5PF and ATP5PO and ATP5MF) or (ATP5PD and ATP5MG and ATP5MGL and DMAC2L and NSF and ATP5F1A and ATP5F1B and ATP5F1C and ATP5F1D and ATP5F1E and ATP5PB and ATP5MC2 and ATP5ME and ATP5PF and ATP5PO and ATP5MF) or (ATP5PD and ATP5MG and ATP5MGL and DMAC2L and NSF and ATP5F1A and ATP5F1B and ATP5F1C and ATP5F1D and ATP5F1E and ATP5PB and ATP5MC2 and ATP5ME and ATP5PF and ATP5PO and ATP5MF) or (ATP5PD and ATP5MG and ATP5MGL and DMAC2L and NSF and ATP5F1A and ATP5F1B and ATP5F1C and ATP5F1D and ATP5F1E and ATP5PB and ATP5MC2 and ATP5ME and ATP5PF and ATP5PO and ATP5MF) or (ATP5PD and ATP5MG and ATP5MGL and DMAC2L and NSF and ATP5F1A and ATP5F1B and ATP5F1C and ATP5F1D and ATP5F1E and ATP5PB and ATP5MC2 and ATP5ME and ATP5PF and ATP5PO and ATP5MF) or (ATP5PD and ATP5MG and ATP5MGL and DMAC2L and NSF and ATP5F1A and ATP5F1B and ATP5F1C and ATP5F1D and ATP5F1E and ATP5PB and ATP5MC2 and ATP5ME and ATP5PF and ATP5PO and ATP5MF) or (ATP5PD and ATP5MG and ATP5MGL and DMAC2L and NSF and ATP5F1A and ATP5F1B and ATP5F1C and ATP5F1D and ATP5F1E and ATP5PB and ATP5MC2 and ATP5ME and ATP5PF and ATP5PO and ATP5MF) or (ATP5PD and ATP5MG and ATP5MGL and DMAC2L and NSF and ATP5F1A and ATP5F1B and ATP5F1C and ATP5F1D and ATP5F1E and ATP5PB and ATP5MC2 and ATP5ME and ATP5PF and ATP5PO and ATP5MF) or (ATP5PD and ATP5MG and ATP5MGL and DMAC2L and NSF and ATP5F1A and ATP5F1B and ATP5F1C and ATP5F1D and ATP5F1E and ATP5PB and ATP5MC2 and ATP5ME and ATP5PF and ATP5PO and ATP5MF) or (ATP5PD and ATP5MG and ATP5MGL and DMAC2L and NSF and ATP5F1A and ATP5F1B and ATP5F1C and ATP5F1D and ATP5F1E and ATP5PB and ATP5MC2 and ATP5ME and ATP5PF and ATP5PO and ATP5MF) or (ATP5PD and ATP5MG and ATP5MGL and DMAC2L and NSF and ATP5F1A and ATP5F1B and ATP5F1C and ATP5F1D and ATP5F1E and ATP5PB and ATP5MC2 and ATP5ME and ATP5PF and ATP5PO and ATP5MF) or (ATP5PD and ATP5MG and ATP5MGL and DMAC2L and NSF and ATP5F1A and ATP5F1B and ATP5F1C and ATP5F1D and ATP5F1E and ATP5PB and ATP5MC2 and ATP5ME and ATP5PF and ATP5PO and ATP5MF) or (ATP5PD and ATP5MG and ATP5MGL and DMAC2L and NSF and ATP5F1A and ATP5F1B and ATP5F1C and ATP5F1D and ATP5F1E and ATP5PB and ATP5MC2 and ATP5ME and ATP5PF and ATP5PO and ATP5MF) or (ATP5PD and ATP5MG and ATP5MGL and DMAC2L and NSF and ATP5F1A and ATP5F1B and ATP5F1C and ATP5F1D and ATP5F1E and ATP5PB and ATP5MC3 and ATP5ME and ATP5PF and ATP5PO and ATP5MF) or (ATP5PD and ATP5MG and ATP5MGL and DMAC2L and NSF and ATP5F1A and ATP5F1B and ATP5F1C and ATP5F1D and ATP5F1E and ATP5PB and ATP5MC3 and ATP5ME and ATP5PF and ATP5PO and ATP5MF) or (ATP5PD and ATP5MG and ATP5MGL and DMAC2L and NSF and ATP5F1A and ATP5F1B and ATP5F1C and ATP5F1D and ATP5F1E and ATP5PB and ATP5MC3 and ATP5ME and ATP5PF and ATP5PO and ATP5MF) or (ATP5PD and ATP5MG and ATP5MGL and DMAC2L and NSF and ATP5F1A and ATP5F1B and ATP5F1C and ATP5F1D and ATP5F1E and ATP5PB and ATP5MC3 and ATP5ME and ATP5PF and ATP5PO and ATP5MF) or (ATP5PD and ATP5MG and ATP5MGL and DMAC2L and NSF and ATP5F1A and ATP5F1B and ATP5F1C and ATP5F1D and ATP5F1E and ATP5PB and ATP5MC3 and ATP5ME and ATP5PF and ATP5PO and ATP5MF) or (ATP5PD and ATP5MG and ATP5MGL and DMAC2L and NSF and ATP5F1A and ATP5F1B and ATP5F1C and ATP5F1D and ATP5F1E and ATP5PB and ATP5MC3 and ATP5ME and ATP5PF and ATP5PO and ATP5MF) or (ATP5PD and ATP5MG and ATP5MGL and DMAC2L and NSF and ATP5F1A and ATP5F1B and ATP5F1C and ATP5F1D and ATP5F1E and ATP5PB and ATP5MC3 and ATP5ME and ATP5PF and ATP5PO and ATP5MF) or (ATP5PD and ATP5MG and ATP5MGL and DMAC2L and NSF and ATP5F1A and ATP5F1B and ATP5F1C and ATP5F1D and ATP5F1E and ATP5PB and ATP5MC3 and ATP5ME and ATP5PF and ATP5PO and ATP5MF) or (ATP5PD and ATP5MG and ATP5MGL and DMAC2L and NSF and ATP5F1A and ATP5F1B and ATP5F1C and ATP5F1D and ATP5F1E and ATP5PB and ATP5MC3 and ATP5ME and ATP5PF and ATP5PO and ATP5MF) or (ATP5PD and ATP5MG and ATP5MGL and DMAC2L and NSF and ATP5F1A and ATP5F1B and ATP5F1C and ATP5F1D and ATP5F1E and ATP5PB and ATP5MC3 and ATP5ME and ATP5PF and ATP5PO and ATP5MF) or (ATP5PD and ATP5MG and ATP5MGL and DMAC2L and NSF and ATP5F1A and ATP5F1B and ATP5F1C and ATP5F1D and ATP5F1E and ATP5PB and ATP5MC3 and ATP5ME and ATP5PF and ATP5PO and ATP5MF) or (ATP5PD and ATP5MG and ATP5MGL and DMAC2L and NSF and ATP5F1A and ATP5F1B and ATP5F1C and ATP5F1D and ATP5F1E and ATP5PB and ATP5MC3 and ATP5ME and ATP5PF and ATP5PO and ATP5MF) or (ATP5PD and ATP5MG and ATP5MGL and DMAC2L and NSF and ATP5F1A and ATP5F1B and ATP5F1C and ATP5F1D and ATP5F1E and ATP5PB and ATP5MC3 and ATP5ME and ATP5PF and ATP5PO and ATP5MF) or (ATP5PD and ATP5MG and ATP5MGL and DMAC2L and NSF and ATP5F1A and ATP5F1B and ATP5F1C and ATP5F1D and ATP5F1E and ATP5PB and ATP5MC3 and ATP5ME and ATP5PF and ATP5PO and ATP5MF) or (ATP5PD and ATP5MG and ATP5MGL and DMAC2L and NSF and ATP5F1A and ATP5F1B and ATP5F1C and ATP5F1D and ATP5F1E and ATP5PB and ATP5MC3 and ATP5ME and ATP5PF and ATP5PO and ATP5MF) or (ATP5PD and ATP5MG and ATP5MGL and DMAC2L and NSF and ATP5F1A and ATP5F1B and ATP5F1C and ATP5F1D and ATP5F1E and ATP5PB and ATP5MC3 and ATP5ME and ATP5PF and ATP5PO and ATP5MF) or (ATP5PD and ATP5MG and ATP5MGL and DMAC2L and NSF and ATP5F1A and ATP5F1B and ATP5F1C and ATP5F1D and ATP5F1E and ATP5PB and ATP5MC3 and ATP5ME and ATP5PF and ATP5PO and ATP5MF) or (ATP5PD and ATP5MG and ATP5MGL and DMAC2L and NSF and ATP5F1A and ATP5F1B and ATP5F1C and ATP5F1D and ATP5F1E and ATP5PB and ATP5MC3 and ATP5ME and ATP5PF and ATP5PO and ATP5MF) or (ATP5PD and ATP5MG and ATP5MGL and DMAC2L and NSF and ATP5F1A and ATP5F1B and ATP5F1C and ATP5F1D and ATP5F1E and ATP5PB and ATP5MC3 and ATP5ME and ATP5PF and ATP5PO and ATP5MF) or (ATP5PD and ATP5MG and ATP5MGL and DMAC2L and NSF and ATP5F1A and ATP5F1B and ATP5F1C and ATP5F1D and ATP5F1E and ATP5PB and ATP5MC3 and ATP5ME and ATP5PF and ATP5PO and ATP5MF) or (ATP5PD and ATP5MG and ATP5MGL and DMAC2L and NSF and ATP5F1A and ATP5F1B and ATP5F1C and ATP5F1D and ATP5F1E and ATP5PB and ATP5MC3 and ATP5ME and ATP5PF and ATP5PO and ATP5MF) or (ATP5PD and ATP5MG and ATP5MGL and DMAC2L and NSF and ATP5F1A and ATP5F1B and ATP5F1C and ATP5F1D and ATP5F1E and ATP5PB and ATP5MC3 and ATP5ME and ATP5PF and ATP5PO and ATP5MF) or (ATP5PD and ATP5MG and ATP5MGL and DMAC2L and NSF and ATP5F1A and ATP5F1B and ATP5F1C and ATP5F1D and ATP5F1E and ATP5PB and ATP5MC3 and ATP5ME and ATP5PF and ATP5PO and ATP5MF) or (ATP5PD and ATP5MG and ATP5MGL and DMAC2L and NSF and ATP5F1A and ATP5F1B and ATP5F1C and ATP5F1D and ATP5F1E and ATP5PB and ATP5MC3 and ATP5ME and ATP5PF and ATP5PO and ATP5MF) or (ATP5PD and ATP5MG and ATP5MGL and DMAC2L and NSF and ATP5F1A and ATP5F1B and ATP5F1C and ATP5F1D and ATP5F1E and ATP5PB and ATP5MC3 and ATP5ME and ATP5PF and ATP5PO and ATP5MF) or (ATP5PD and ATP5MG and ATP5MGL and DMAC2L and NSF and ATP5F1A and ATP5F1B and ATP5F1C and ATP5F1D and ATP5F1E and ATP5PB and ATP5MC3 and ATP5ME and ATP5PF and ATP5PO and ATP5MF) or (ATP5PD and ATP5MG and ATP5MGL and DMAC2L and NSF and ATP5F1A and ATP5F1B and ATP5F1C and ATP5F1D and ATP5F1E and ATP5PB and ATP5MC3 and ATP5ME and ATP5PF and ATP5PO and ATP5MF) or (ATP5PD and ATP5MG and ATP5MGL and DMAC2L and NSF and ATP5F1A and ATP5F1B and ATP5F1C and ATP5F1D and ATP5F1E and ATP5PB and ATP5MC3 and ATP5ME and ATP5PF and ATP5PO and ATP5MF) or (ATP5PD and ATP5MG and ATP5MGL and DMAC2L and NSF and ATP5F1A and ATP5F1B and ATP5F1C and ATP5F1D and ATP5F1E and ATP5PB and ATP5MC3 and ATP5ME and ATP5PF and ATP5PO and ATP5MF) or (ATP5PD and ATP5MG and ATP5MGL and DMAC2L and NSF and ATP5F1A and ATP5F1B and ATP5F1C and ATP5F1D and ATP5F1E and ATP5PB and ATP5MC3 and ATP5ME and ATP5PF and ATP5PO and ATP5MF) or (ATP5PD and ATP5MG and ATP5MGL and DMAC2L and NSF and ATP5F1A and ATP5F1B and ATP5F1C and ATP5F1D and ATP5F1E and ATP5PB and ATP5MC3 and ATP5ME and ATP5PF and ATP5PO and ATP5MF) or (ATP5PD and ATP5MG and ATP5MGL and DMAC2L and NSF and ATP5F1A and ATP5F1B and ATP5F1C and ATP5F1D and ATP5F1E and ATP5PB and ATP5MC3 and ATP5ME and ATP5PF and ATP5PO and ATP5MF) or (ATP5PD and ATP5MG and ATP5MGL and DMAC2L and NSF and ATP5F1A and ATP5F1B and ATP5F1C and ATP5F1D and ATP5F1E and ATP5PB and ATP5MC3 and ATP5ME and ATP5PF and ATP5PO and ATP5MF) or (ATP5PD and ATP5MG and ATP5MGL and DMAC2L and NSF and ATP5F1A and ATP5F1B and ATP5F1C and ATP5F1D and ATP5F1E and ATP5PB and ATP5MC3 and ATP5ME and ATP5PF and ATP5PO and ATP5MF) or (ATP5PD and ATP5MG and ATP5MGL and DMAC2L and NSF and ATP5F1A and ATP5F1B and ATP5F1C and ATP5F1D and ATP5F1E and ATP5PB and ATP5MC3 and ATP5ME and ATP5PF and ATP5PO and ATP5MF) or (ATP5PD and ATP5MG and ATP5MGL and DMAC2L and NSF and ATP5F1A and ATP5F1B and ATP5F1C and ATP5F1D and ATP5F1E and ATP5PB and ATP5MC3 and ATP5ME and ATP5PF and ATP5PO and ATP5MF) or (ATP5PD and ATP5MG and ATP5MGL and DMAC2L and NSF and ATP5F1A and ATP5F1B and ATP5F1C and ATP5F1D and ATP5F1E and ATP5PB and ATP5MC3 and ATP5ME and ATP5PF and ATP5PO and ATP5MF) or (ATP5PD and ATP5MG and ATP5MGL and DMAC2L and NSF and ATP5F1A and ATP5F1B and ATP5F1C and ATP5F1D and ATP5F1E and ATP5PB and ATP5MC3 and ATP5ME and ATP5PF and ATP5PO and ATP5MF) or (ATP5PD and ATP5MG and ATP5MGL and DMAC2L and NSF and ATP5F1A and ATP5F1B and ATP5F1C and ATP5F1D and ATP5F1E and ATP5PB and ATP5MC3 and ATP5ME and ATP5PF and ATP5PO and ATP5MF) or (ATP5PD and ATP5MG and ATP5MGL and DMAC2L and NSF and ATP5F1A and ATP5F1B and ATP5F1C and ATP5F1D and ATP5F1E and ATP5PB and ATP5MC3 and ATP5ME and ATP5PF and ATP5PO and ATP5MF) or (ATP5PD and ATP5MG and ATP5MGL and DMAC2L and NSF and ATP5F1A and ATP5F1B and ATP5F1C and ATP5F1D and ATP5F1E and ATP5PB and ATP5MC3 and ATP5ME and ATP5PF and ATP5PO and ATP5MF) or (ATP5PD and ATP5MG and ATP5MGL and DMAC2L and NSF and ATP5F1A and ATP5F1B and ATP5F1C and ATP5F1D and ATP5F1E and ATP5PB and ATP5MC3 and ATP5ME and ATP5PF and ATP5PO and ATP5MF) or (ATP5PD and ATP5MG and ATP5MGL and DMAC2L and NSF and ATP5F1A and ATP5F1B and ATP5F1C and ATP5F1D and ATP5F1E and ATP5PB and ATP5MC3 and ATP5ME and ATP5PF and ATP5PO and ATP5MF) or (ATP5PD and ATP5MG and ATP5MGL and DMAC2L and NSF and ATP5F1A and ATP5F1B and ATP5F1C and ATP5F1D and ATP5F1E and ATP5PB and ATP5MC3 and ATP5ME and ATP5PF and ATP5PO and ATP5MF) or (ATP5PD and ATP5MG and ATP5MGL and DMAC2L and NSF and ATP5F1A and ATP5F1B and ATP5F1C and ATP5F1D and ATP5F1E and ATP5PB and ATP5MC3 and ATP5ME and ATP5PF and ATP5PO and ATP5MF) or (ATP5PD and ATP5MG and ATP5MGL and DMAC2L and NSF and ATP5F1A and ATP5F1B and ATP5F1C and ATP5F1D and ATP5F1E and ATP5PB and ATP5MC1 and ATP5ME and ATP5PF and ATP5PO and ATP5MF) or (ATP5PD and ATP5MG and ATP5MGL and DMAC2L and NSF and ATP5F1A and ATP5F1B and ATP5F1C and ATP5F1D and ATP5F1E and ATP5PB and ATP5MC1 and ATP5ME and ATP5PF and ATP5PO and ATP5MF) or (ATP5PD and ATP5MG and ATP5MGL and DMAC2L and NSF and ATP5F1A and ATP5F1B and ATP5F1C and ATP5F1D and ATP5F1E and ATP5PB and ATP5MC1 and ATP5ME and ATP5PF and ATP5PO and ATP5MF) or (ATP5PD and ATP5MG and ATP5MGL and DMAC2L and NSF and ATP5F1A and ATP5F1B and ATP5F1C and ATP5F1D and ATP5F1E and ATP5PB and ATP5MC1 and ATP5ME and ATP5PF and ATP5PO and ATP5MF) or (ATP5PD and ATP5MG and ATP5MGL and DMAC2L and NSF and ATP5F1A and ATP5F1B and ATP5F1C and ATP5F1D and ATP5F1E and ATP5PB and ATP5MC1 and ATP5ME and ATP5PF and ATP5PO and ATP5MF) or (ATP5PD and ATP5MG and ATP5MGL and DMAC2L and NSF and ATP5F1A and ATP5F1B and ATP5F1C and ATP5F1D and ATP5F1E and ATP5PB and ATP5MC1 and ATP5ME and ATP5PF and ATP5PO and ATP5MF) or (ATP5PD and ATP5MG and ATP5MGL and DMAC2L and NSF and ATP5F1A and ATP5F1B and ATP5F1C and ATP5F1D and ATP5F1E and ATP5PB and ATP5MC1 and ATP5ME and ATP5PF and ATP5PO and ATP5MF) or (ATP5PD and ATP5MG and ATP5MGL and DMAC2L and NSF and ATP5F1A and ATP5F1B and ATP5F1C and ATP5F1D and ATP5F1E and ATP5PB and ATP5MC1 and ATP5ME and ATP5PF and ATP5PO and ATP5MF) or (ATP5PD and ATP5MG and ATP5MGL and DMAC2L and NSF and ATP5F1A and ATP5F1B and ATP5F1C and ATP5F1D and ATP5F1E and ATP5PB and ATP5MC1 and ATP5ME and ATP5PF and ATP5PO and ATP5MF) or (ATP5PD and ATP5MG and ATP5MGL and DMAC2L and NSF and ATP5F1A and ATP5F1B and ATP5F1C and ATP5F1D and ATP5F1E and ATP5PB and ATP5MC1 and ATP5ME and ATP5PF and ATP5PO and ATP5MF) or (ATP5PD and ATP5MG and ATP5MGL and DMAC2L and NSF and ATP5F1A and ATP5F1B and ATP5F1C and ATP5F1D and ATP5F1E and ATP5PB and ATP5MC1 and ATP5ME and ATP5PF and ATP5PO and ATP5MF) or (ATP5PD and ATP5MG and ATP5MGL and DMAC2L and NSF and ATP5F1A and ATP5F1B and ATP5F1C and ATP5F1D and ATP5F1E and ATP5PB and ATP5MC1 and ATP5ME and ATP5PF and ATP5PO and ATP5MF) or (ATP5PD and ATP5MG and ATP5MGL and DMAC2L and NSF and ATP5F1A and ATP5F1B and ATP5F1C and ATP5F1D and ATP5F1E and ATP5PB and ATP5MC1 and ATP5ME and ATP5PF and ATP5PO and ATP5MF) or (ATP5PD and ATP5MG and ATP5MGL and DMAC2L and NSF and ATP5F1A and ATP5F1B and ATP5F1C and ATP5F1D and ATP5F1E and ATP5PB and ATP5MC1 and ATP5ME and ATP5PF and ATP5PO and ATP5MF) or (ATP5PD and ATP5MG and ATP5MGL and DMAC2L and NSF and ATP5F1A and ATP5F1B and ATP5F1C and ATP5F1D and ATP5F1E and ATP5PB and ATP5MC1 and ATP5ME and ATP5PF and ATP5PO and ATP5MF) or (ATP5PD and ATP5MG and ATP5MGL and DMAC2L and NSF and ATP5F1A and ATP5F1B and ATP5F1C and ATP5F1D and ATP5F1E and ATP5PB and ATP5MC1 and ATP5ME and ATP5PF and ATP5PO and ATP5MF) or (ATP5PD and ATP5MG and ATP5MGL and DMAC2L and NSF and ATP5F1A and ATP5F1B and ATP5F1C and ATP5F1D and ATP5F1E and ATP5PB and ATP5MC1 and ATP5ME and ATP5PF and ATP5PO and ATP5MF) or (ATP5PD and ATP5MG and ATP5MGL and DMAC2L and NSF and ATP5F1A and ATP5F1B and ATP5F1C and ATP5F1D and ATP5F1E and ATP5PB and ATP5MC1 and ATP5ME and ATP5PF and ATP5PO and ATP5MF) or (ATP5PD and ATP5MG and ATP5MGL and DMAC2L and NSF and ATP5F1A and ATP5F1B and ATP5F1C and ATP5F1D and ATP5F1E and ATP5PB and ATP5MC1 and ATP5ME and ATP5PF and ATP5PO and ATP5MF) or (ATP5PD and ATP5MG and ATP5MGL and DMAC2L and NSF and ATP5F1A and ATP5F1B and ATP5F1C and ATP5F1D and ATP5F1E and ATP5PB and ATP5MC1 and ATP5ME and ATP5PF and ATP5PO and ATP5MF) or (ATP5PD and ATP5MG and ATP5MGL and DMAC2L and NSF and ATP5F1A and ATP5F1B and ATP5F1C and ATP5F1D and ATP5F1E and ATP5PB and ATP5MC1 and ATP5ME and ATP5PF and ATP5PO and ATP5MF) or (ATP5PD and ATP5MG and ATP5MGL and DMAC2L and NSF and ATP5F1A and ATP5F1B and ATP5F1C and ATP5F1D and ATP5F1E and ATP5PB and ATP5MC1 and ATP5ME and ATP5PF and ATP5PO and ATP5MF) or (ATP5PD and ATP5MG and ATP5MGL and DMAC2L and NSF and ATP5F1A and ATP5F1B and ATP5F1C and ATP5F1D and ATP5F1E and ATP5PB and ATP5MC1 and ATP5ME and ATP5PF and ATP5PO and ATP5MF) or (ATP5PD and ATP5MG and ATP5MGL and DMAC2L and NSF and ATP5F1A and ATP5F1B and ATP5F1C and ATP5F1D and ATP5F1E and ATP5PB and ATP5MC1 and ATP5ME and ATP5PF and ATP5PO and ATP5MF) or (ATP5PD and ATP5MG and ATP5MGL and DMAC2L and NSF and ATP5F1A and ATP5F1B and ATP5F1C and ATP5F1D and ATP5F1E and ATP5PB and ATP5MC1 and ATP5ME and ATP5PF and ATP5PO and ATP5MF) or (ATP5PD and ATP5MG and ATP5MGL and DMAC2L and NSF and ATP5F1A and ATP5F1B and ATP5F1C and ATP5F1D and ATP5F1E and ATP5PB and ATP5MC1 and ATP5ME and ATP5PF and ATP5PO and ATP5MF) or (ATP5PD and ATP5MG and ATP5MGL and DMAC2L and NSF and ATP5F1A and ATP5F1B and ATP5F1C and ATP5F1D and ATP5F1E and ATP5PB and ATP5MC1 and ATP5ME and ATP5PF and ATP5PO and ATP5MF) or (ATP5PD and ATP5MG and ATP5MGL and DMAC2L and NSF and ATP5F1A and ATP5F1B and ATP5F1C and ATP5F1D and ATP5F1E and ATP5PB and ATP5MC1 and ATP5ME and ATP5PF and ATP5PO and ATP5MF) or (ATP5PD and ATP5MG and ATP5MGL and DMAC2L and NSF and ATP5F1A and ATP5F1B and ATP5F1C and ATP5F1D and ATP5F1E and ATP5PB and ATP5MC1 and ATP5ME and ATP5PF and ATP5PO and ATP5MF) or (ATP5PD and ATP5MG and ATP5MGL and DMAC2L and NSF and ATP5F1A and ATP5F1B and ATP5F1C and ATP5F1D and ATP5F1E and ATP5PB and ATP5MC1 and ATP5ME and ATP5PF and ATP5PO and ATP5MF) or (ATP5PD and ATP5MG and ATP5MGL and DMAC2L and NSF and ATP5F1A and ATP5F1B and ATP5F1C and ATP5F1D and ATP5F1E and ATP5PB and ATP5MC2 and ATP5ME and ATP5PF and ATP5PO and ATP5MF) or (ATP5PD and ATP5MG and ATP5MGL and DMAC2L and NSF and ATP5F1A and ATP5F1B and ATP5F1C and ATP5F1D and ATP5F1E and ATP5PB and ATP5MC2 and ATP5ME and ATP5PF and ATP5PO and ATP5MF) or (ATP5PD and ATP5MG and ATP5MGL and DMAC2L and NSF and ATP5F1A and ATP5F1B and ATP5F1C and ATP5F1D and ATP5F1E and ATP5PB and ATP5MC2 and ATP5ME and ATP5PF and ATP5PO and ATP5MF) or (ATP5PD and ATP5MG and ATP5MGL and DMAC2L and NSF and ATP5F1A and ATP5F1B and ATP5F1C and ATP5F1D and ATP5F1E and ATP5PB and ATP5MC2 and ATP5ME and ATP5PF and ATP5PO and ATP5MF) or (ATP5PD and ATP5MG and ATP5MGL and DMAC2L and NSF and ATP5F1A and ATP5F1B and ATP5F1C and ATP5F1D and ATP5F1E and ATP5PB and ATP5MC2 and ATP5ME and ATP5PF and ATP5PO and ATP5MF) or (ATP5PD and ATP5MG and ATP5MGL and DMAC2L and NSF and ATP5F1A and ATP5F1B and ATP5F1C and ATP5F1D and ATP5F1E and ATP5PB and ATP5MC2 and ATP5ME and ATP5PF and ATP5PO and ATP5MF) or (ATP5PD and ATP5MG and ATP5MGL and DMAC2L and NSF and ATP5F1A and ATP5F1B and ATP5F1C and ATP5F1D and ATP5F1E and ATP5PB and ATP5MC2 and ATP5ME and ATP5PF and ATP5PO and ATP5MF) or (ATP5PD and ATP5MG and ATP5MGL and DMAC2L and NSF and ATP5F1A and ATP5F1B and ATP5F1C and ATP5F1D and ATP5F1E and ATP5PB and ATP5MC2 and ATP5ME and ATP5PF and ATP5PO and ATP5MF) or (ATP5PD and ATP5MG and ATP5MGL and DMAC2L and NSF and ATP5F1A and ATP5F1B and ATP5F1C and ATP5F1D and ATP5F1E and ATP5PB and ATP5MC2 and ATP5ME and ATP5PF and ATP5PO and ATP5MF) or (ATP5PD and ATP5MG and ATP5MGL and DMAC2L and NSF and ATP5F1A and ATP5F1B and ATP5F1C and ATP5F1D and ATP5F1E and ATP5PB and ATP5MC2 and ATP5ME and ATP5PF and ATP5PO and ATP5MF) or (ATP5PD and ATP5MG and ATP5MGL and DMAC2L and NSF and ATP5F1A and ATP5F1B and ATP5F1C and ATP5F1D and ATP5F1E and ATP5PB and ATP5MC2 and ATP5ME and ATP5PF and ATP5PO and ATP5MF) or (ATP5PD and ATP5MG and ATP5MGL and DMAC2L and NSF and ATP5F1A and ATP5F1B and ATP5F1C and ATP5F1D and ATP5F1E and ATP5PB and ATP5MC2 and ATP5ME and ATP5PF and ATP5PO and ATP5MF) or (ATP5PD and ATP5MG and ATP5MGL and DMAC2L and NSF and ATP5F1A and ATP5F1B and ATP5F1C and ATP5F1D and ATP5F1E and ATP5PB and ATP5MC2 and ATP5ME and ATP5PF and ATP5PO and ATP5MF) or (ATP5PD and ATP5MG and ATP5MGL and DMAC2L and NSF and ATP5F1A and ATP5F1B and ATP5F1C and ATP5F1D and ATP5F1E and ATP5PB and ATP5MC2 and ATP5ME and ATP5PF and ATP5PO and ATP5MF) or (ATP5PD and ATP5MG and ATP5MGL and DMAC2L and NSF and ATP5F1A and ATP5F1B and ATP5F1C and ATP5F1D and ATP5F1E and ATP5PB and ATP5MC2 and ATP5ME and ATP5PF and ATP5PO and ATP5MF) or (ATP5PD and ATP5MG and ATP5MGL and DMAC2L and NSF and ATP5F1A and ATP5F1B and ATP5F1C and ATP5F1D and ATP5F1E and ATP5PB and ATP5MC2 and ATP5ME and ATP5PF and ATP5PO and ATP5MF) or (ATP5PD and ATP5MG and ATP5MGL and DMAC2L and NSF and ATP5F1A and ATP5F1B and ATP5F1C and ATP5F1D and ATP5F1E and ATP5PB and ATP5MC2 and ATP5ME and ATP5PF and ATP5PO and ATP5MF) or (ATP5PD and ATP5MG and ATP5MGL and DMAC2L and NSF and ATP5F1A and ATP5F1B and ATP5F1C and ATP5F1D and ATP5F1E and ATP5PB and ATP5MC2 and ATP5ME and ATP5PF and ATP5PO and ATP5MF) or (ATP5PD and ATP5MG and ATP5MGL and DMAC2L and NSF and ATP5F1A and ATP5F1B and ATP5F1C and ATP5F1D and ATP5F1E and ATP5PB and ATP5MC2 and ATP5ME and ATP5PF and ATP5PO and ATP5MF) or (ATP5PD and ATP5MG and ATP5MGL and DMAC2L and NSF and ATP5F1A and ATP5F1B and ATP5F1C and ATP5F1D and ATP5F1E and ATP5PB and ATP5MC2 and ATP5ME and ATP5PF and ATP5PO and ATP5MF) or (ATP5PD and ATP5MG and ATP5MGL and DMAC2L and NSF and ATP5F1A and ATP5F1B and ATP5F1C and ATP5F1D and ATP5F1E and ATP5PB and ATP5MC2 and ATP5ME and ATP5PF and ATP5PO and ATP5MF) or (ATP5PD and ATP5MG and ATP5MGL and DMAC2L and NSF and ATP5F1A and ATP5F1B and ATP5F1C and ATP5F1D and ATP5F1E and ATP5PB and ATP5MC2 and ATP5ME and ATP5PF and ATP5PO and ATP5MF) or (ATP5PD and ATP5MG and ATP5MGL and DMAC2L and NSF and ATP5F1A and ATP5F1B and ATP5F1C and ATP5F1D and ATP5F1E and ATP5PB and ATP5MC2 and ATP5ME and ATP5PF and ATP5PO and ATP5MF) or (ATP5PD and ATP5MG and ATP5MGL and DMAC2L and NSF and ATP5F1A and ATP5F1B and ATP5F1C and ATP5F1D and ATP5F1E and ATP5PB and ATP5MC2 and ATP5ME and ATP5PF and ATP5PO and ATP5MF) or (ATP5PD and ATP5MG and ATP5MGL and DMAC2L and NSF and ATP5F1A and ATP5F1B and ATP5F1C and ATP5F1D and ATP5F1E and ATP5PB and ATP5MC2 and ATP5ME and ATP5PF and ATP5PO and ATP5MF) or (ATP5PD and ATP5MG and ATP5MGL and DMAC2L and NSF and ATP5F1A and ATP5F1B and ATP5F1C and ATP5F1D and ATP5F1E and ATP5PB and ATP5MC2 and ATP5ME and ATP5PF and ATP5PO and ATP5MF) or (ATP5PD and ATP5MG and ATP5MGL and DMAC2L and NSF and ATP5F1A and ATP5F1B and ATP5F1C and ATP5F1D and ATP5F1E and ATP5PB and ATP5MC2 and ATP5ME and ATP5PF and ATP5PO and ATP5MF) or (ATP5PD and ATP5MG and ATP5MGL and DMAC2L and NSF and ATP5F1A and ATP5F1B and ATP5F1C and ATP5F1D and ATP5F1E and ATP5PB and ATP5MC2 and ATP5ME and ATP5PF and ATP5PO and ATP5MF) or (ATP5PD and ATP5MG and ATP5MGL and DMAC2L and NSF and ATP5F1A and ATP5F1B and ATP5F1C and ATP5F1D and ATP5F1E and ATP5PB and ATP5MC2 and ATP5ME and ATP5PF and ATP5PO and ATP5MF) or (ATP5PD and ATP5MG and ATP5MGL and DMAC2L and NSF and ATP5F1A and ATP5F1B and ATP5F1C and ATP5F1D and ATP5F1E and ATP5PB and ATP5MC2 and ATP5ME and ATP5PF and ATP5PO and ATP5MF) or (ATP5PD and ATP5MG and ATP5MGL and DMAC2L and NSF and ATP5F1A and ATP5F1B and ATP5F1C and ATP5F1D and ATP5F1E and ATP5PB and ATP5MC3 and ATP5ME and ATP5PF and ATP5PO and ATP5MF) or (ATP5PD and ATP5MG and ATP5MGL and DMAC2L and NSF and ATP5F1A and ATP5F1B and ATP5F1C and ATP5F1D and ATP5F1E and ATP5PB and ATP5MC3 and ATP5ME and ATP5PF and ATP5PO and ATP5MF) or (ATP5PD and ATP5MG and ATP5MGL and DMAC2L and NSF and ATP5F1A and ATP5F1B and ATP5F1C and ATP5F1D and ATP5F1E and ATP5PB and ATP5MC3 and ATP5ME and ATP5PF and ATP5PO and ATP5MF) or (ATP5PD and ATP5MG and ATP5MGL and DMAC2L and NSF and ATP5F1A and ATP5F1B and ATP5F1C and ATP5F1D and ATP5F1E and ATP5PB and ATP5MC3 and ATP5ME and ATP5PF and ATP5PO and ATP5MF) or (ATP5PD and ATP5MG and ATP5MGL and DMAC2L and NSF and ATP5F1A and ATP5F1B and ATP5F1C and ATP5F1D and ATP5F1E and ATP5PB and ATP5MC3 and ATP5ME and ATP5PF and ATP5PO and ATP5MF) or (ATP5PD and ATP5MG and ATP5MGL and DMAC2L and NSF and ATP5F1A and ATP5F1B and ATP5F1C and ATP5F1D and ATP5F1E and ATP5PB and ATP5MC3 and ATP5ME and ATP5PF and ATP5PO and ATP5MF) or (ATP5PD and ATP5MG and ATP5MGL and DMAC2L and NSF and ATP5F1A and ATP5F1B and ATP5F1C and ATP5F1D and ATP5F1E and ATP5PB and ATP5MC3 and ATP5ME and ATP5PF and ATP5PO and ATP5MF) or (ATP5PD and ATP5MG and ATP5MGL and DMAC2L and NSF and ATP5F1A and ATP5F1B and ATP5F1C and ATP5F1D and ATP5F1E and ATP5PB and ATP5MC3 and ATP5ME and ATP5PF and ATP5PO and ATP5MF) or (ATP5PD and ATP5MG and ATP5MGL and DMAC2L and NSF and ATP5F1A and ATP5F1B and ATP5F1C and ATP5F1D and ATP5F1E and ATP5PB and ATP5MC3 and ATP5ME and ATP5PF and ATP5PO and ATP5MF) or (ATP5PD and ATP5MG and ATP5MGL and DMAC2L and NSF and ATP5F1A and ATP5F1B and ATP5F1C and ATP5F1D and ATP5F1E and ATP5PB and ATP5MC3 and ATP5ME and ATP5PF and ATP5PO and ATP5MF) or (ATP5PD and ATP5MG and ATP5MGL and DMAC2L and NSF and ATP5F1A and ATP5F1B and ATP5F1C and ATP5F1D and ATP5F1E and ATP5PB and ATP5MC3 and ATP5ME and ATP5PF and ATP5PO and ATP5MF) or (ATP5PD and ATP5MG and ATP5MGL and DMAC2L and NSF and ATP5F1A and ATP5F1B and ATP5F1C and ATP5F1D and ATP5F1E and ATP5PB and ATP5MC3 and ATP5ME and ATP5PF and ATP5PO and ATP5MF) or (ATP5PD and ATP5MG and ATP5MGL and DMAC2L and NSF and ATP5F1A and ATP5F1B and ATP5F1C and ATP5F1D and ATP5F1E and ATP5PB and ATP5MC3 and ATP5ME and ATP5PF and ATP5PO and ATP5MF) or (ATP5PD and ATP5MG and ATP5MGL and DMAC2L and NSF and ATP5F1A and ATP5F1B and ATP5F1C and ATP5F1D and ATP5F1E and ATP5PB and ATP5MC3 and ATP5ME and ATP5PF and ATP5PO and ATP5MF) or (ATP5PD and ATP5MG and ATP5MGL and DMAC2L and NSF and ATP5F1A and ATP5F1B and ATP5F1C and ATP5F1D and ATP5F1E and ATP5PB and ATP5MC3 and ATP5ME and ATP5PF and ATP5PO and ATP5MF) or (ATP5PD and ATP5MG and ATP5MGL and DMAC2L and NSF and ATP5F1A and ATP5F1B and ATP5F1C and ATP5F1D and ATP5F1E and ATP5PB and ATP5MC3 and ATP5ME and ATP5PF and ATP5PO and ATP5MF) or (ATP5PD and ATP5MG and ATP5MGL and DMAC2L and NSF and ATP5F1A and ATP5F1B and ATP5F1C and ATP5F1D and ATP5F1E and ATP5PB and ATP5MC3 and ATP5ME and ATP5PF and ATP5PO and ATP5MF) or (ATP5PD and ATP5MG and ATP5MGL and DMAC2L and NSF and ATP5F1A and ATP5F1B and ATP5F1C and ATP5F1D and ATP5F1E and ATP5PB and ATP5MC3 and ATP5ME and ATP5PF and ATP5PO and ATP5MF) or (ATP5PD and ATP5MG and ATP5MGL and DMAC2L and NSF and ATP5F1A and ATP5F1B and ATP5F1C and ATP5F1D and ATP5F1E and ATP5PB and ATP5MC3 and ATP5ME and ATP5PF and ATP5PO and ATP5MF) or (ATP5PD and ATP5MG and ATP5MGL and DMAC2L and NSF and ATP5F1A and ATP5F1B and ATP5F1C and ATP5F1D and ATP5F1E and ATP5PB and ATP5MC3 and ATP5ME and ATP5PF and ATP5PO and ATP5MF) or (ATP5PD and ATP5MG and ATP5MGL and DMAC2L and NSF and ATP5F1A and ATP5F1B and ATP5F1C and ATP5F1D and ATP5F1E and ATP5PB and ATP5MC3 and ATP5ME and ATP5PF and ATP5PO and ATP5MF) or (ATP5PD and ATP5MG and ATP5MGL and DMAC2L and NSF and ATP5F1A and ATP5F1B and ATP5F1C and ATP5F1D and ATP5F1E and ATP5PB and ATP5MC3 and ATP5ME and ATP5PF and ATP5PO and ATP5MF) or (ATP5PD and ATP5MG and ATP5MGL and DMAC2L and NSF and ATP5F1A and ATP5F1B and ATP5F1C and ATP5F1D and ATP5F1E and ATP5PB and ATP5MC3 and ATP5ME and ATP5PF and ATP5PO and ATP5MF) or (ATP5PD and ATP5MG and ATP5MGL and DMAC2L and NSF and ATP5F1A and ATP5F1B and ATP5F1C and ATP5F1D and ATP5F1E and ATP5PB and ATP5MC3 and ATP5ME and ATP5PF and ATP5PO and ATP5MF) or (ATP5PD and ATP5MG and ATP5MGL and DMAC2L and NSF and ATP5F1A and ATP5F1B and ATP5F1C and ATP5F1D and ATP5F1E and ATP5PB and ATP5MC3 and ATP5ME and ATP5PF and ATP5PO and ATP5MF) or (ATP5PD and ATP5MG and ATP5MGL and DMAC2L and NSF and ATP5F1A and ATP5F1B and ATP5F1C and ATP5F1D and ATP5F1E and ATP5PB and ATP5MC3 and ATP5ME and ATP5PF and ATP5PO and ATP5MF) or (ATP5PD and ATP5MG and ATP5MGL and DMAC2L and NSF and ATP5F1A and ATP5F1B and ATP5F1C and ATP5F1D and ATP5F1E and ATP5PB and ATP5MC3 and ATP5ME and ATP5PF and ATP5PO and ATP5MF) or (ATP5PD and ATP5MG and ATP5MGL and DMAC2L and NSF and ATP5F1A and ATP5F1B and ATP5F1C and ATP5F1D and ATP5F1E and ATP5PB and ATP5MC3 and ATP5ME and ATP5PF and ATP5PO and ATP5MF) or (ATP5PD and ATP5MG and ATP5MGL and DMAC2L and NSF and ATP5F1A and ATP5F1B and ATP5F1C and ATP5F1D and ATP5F1E and ATP5PB and ATP5MC3 and ATP5ME and ATP5PF and ATP5PO and ATP5MF) or (ATP5PD and ATP5MG and ATP5MGL and DMAC2L and NSF and ATP5F1A and ATP5F1B and ATP5F1C and ATP5F1D and ATP5F1E and ATP5PB and ATP5MC3 and ATP5ME and ATP5PF and ATP5PO and ATP5MF) or (ATP5PD and ATP5MG and ATP5MGL and DMAC2L and NSF and ATP5F1A and ATP5F1B and ATP5F1C and ATP5F1D and ATP5F1E and ATP5PB and ATP5MC3 and ATP5ME and ATP5PF and ATP5PO and ATP5MF) or (ATP5PD and ATP5MG and ATP5MGL and DMAC2L and NSF and ATP5F1A and ATP5F1B and ATP5F1C and ATP5F1D and ATP5F1E and ATP5PB and ATP5MC3 and ATP5ME and ATP5PF and ATP5PO and ATP5MF) or (ATP5PD and ATP5MG and ATP5MGL and DMAC2L and NSF and ATP5F1A and ATP5F1B and ATP5F1C and ATP5F1D and ATP5F1E and ATP5PB and ATP5MC3 and ATP5ME and ATP5PF and ATP5PO and ATP5MF) or (ATP5PD and ATP5MG and ATP5MGL and DMAC2L and NSF and ATP5F1A and ATP5F1B and ATP5F1C and ATP5F1D and ATP5F1E and ATP5PB and ATP5MC3 and ATP5ME and ATP5PF and ATP5PO and ATP5MF) or (ATP5PD and ATP5MG and ATP5MGL and DMAC2L and NSF and ATP5F1A and ATP5F1B and ATP5F1C and ATP5F1D and ATP5F1E and ATP5PB and ATP5MC3 and ATP5ME and ATP5PF and ATP5PO and ATP5MF) or (ATP5PD and ATP5MG and ATP5MGL and DMAC2L and NSF and ATP5F1A and ATP5F1B and ATP5F1C and ATP5F1D and ATP5F1E and ATP5PB and ATP5MC3 and ATP5ME and ATP5PF and ATP5PO and ATP5MF) or (ATP5PD and ATP5MG and ATP5MGL and DMAC2L and NSF and ATP5F1A and ATP5F1B and ATP5F1C and ATP5F1D and ATP5F1E and ATP5PB and ATP5MC3 and ATP5ME and ATP5PF and ATP5PO and ATP5MF) or (ATP5PD and ATP5MG and ATP5MGL and DMAC2L and NSF and ATP5F1A and ATP5F1B and ATP5F1C and ATP5F1D and ATP5F1E and ATP5PB and ATP5MC3 and ATP5ME and ATP5PF and ATP5PO and ATP5MF) or (ATP5PD and ATP5MG and ATP5MGL and DMAC2L and NSF and ATP5F1A and ATP5F1B and ATP5F1C and ATP5F1D and ATP5F1E and ATP5PB and ATP5MC3 and ATP5ME and ATP5PF and ATP5PO and ATP5MF) or (ATP5PD and ATP5MG and ATP5MGL and DMAC2L and NSF and ATP5F1A and ATP5F1B and ATP5F1C and ATP5F1D and ATP5F1E and ATP5PB and ATP5MC3 and ATP5ME and ATP5PF and ATP5PO and ATP5MF) or (ATP5PD and ATP5MG and ATP5MGL and DMAC2L and NSF and ATP5F1A and ATP5F1B and ATP5F1C and ATP5F1D and ATP5F1E and ATP5PB and ATP5MC3 and ATP5ME and ATP5PF and ATP5PO and ATP5MF) or (ATP5PD and ATP5MG and ATP5MGL and DMAC2L and NSF and ATP5F1A and ATP5F1B and ATP5F1C and ATP5F1D and ATP5F1E and ATP5PB and ATP5MC3 and ATP5ME and ATP5PF and ATP5PO and ATP5MF) or (ATP5PD and ATP5MG and ATP5MGL and DMAC2L and NSF and ATP5F1A and ATP5F1B and ATP5F1C and ATP5F1D and ATP5F1E and ATP5PB and ATP5MC3 and ATP5ME and ATP5PF and ATP5PO and ATP5MF) or (ATP5PD and ATP5MG and ATP5MGL and DMAC2L and NSF and ATP5F1A and ATP5F1B and ATP5F1C and ATP5F1D and ATP5F1E and ATP5PB and ATP5MC3 and ATP5ME and ATP5PF and ATP5PO and ATP5MF) or (ATP5PD and ATP5MG and ATP5MGL and DMAC2L and NSF and ATP5F1A and ATP5F1B and ATP5F1C and ATP5F1D and ATP5F1E and ATP5PB and ATP5MC3 and ATP5ME and ATP5PF and ATP5PO and ATP5MF) or (ATP5PD and ATP5MG and ATP5MGL and DMAC2L and NSF and ATP5F1A and ATP5F1B and ATP5F1C and ATP5F1D and ATP5F1E and ATP5PB and ATP5MC1 and ATP5ME and ATP5PF and ATP5PO and ATP5MF) or (ATP5PD and ATP5MG and ATP5MGL

Subsystem: Oxidative Phosphorylation